Pathway: Metabolic pathways - Anaeromyxobacter sp. Fw109-5 (part 6 of 7)
KEGG pathway afw01100
Organism: Anaeromyxobacter sp. Fw109-5 (Prokaryotes > Bacteria > Myxococcota > Anaeromyxobacter)
Projected from a reference pathway through KEGG orthologs, so not all of it need apply to this organism.

## Further reactions
* Guanosine 3'-diphosphate 5'-triphosphate <=> Guanosine 3',5'-bis(diphosphate). Guanosine 3'-diphosphate 5'-triphosphate + H2O <=> Guanosine 3',5'-bis(diphosphate) + Orthophosphate (R03409, EC 3.6.1.11, 3.6.1.40). Catalysed by exopolyphosphatase / guanosine-5'-triphosphate,3'-diphosphate pyrophosphatase: Anae109_0574, Anae109_0702.
* Guanosine 3',5'-bis(diphosphate) <=> GDP. Guanosine 3',5'-bis(diphosphate) + H2O <=> GDP + Diphosphate (R00336, EC 3.1.7.2). Catalysed by GTP diphosphokinase / guanosine-3',5'-bis(diphosphate) 3'-diphosphatase: Anae109_1311.
* GDP <=> GTP. GTP + Pyruvate <=> GDP + Phosphoenolpyruvate (R00430, EC 2.7.1.40). Catalysed by pyruvate kinase: Anae109_4383.
* GTP <=> 3',5'-Cyclic GMP. GTP <=> 3',5'-Cyclic GMP + Diphosphate (R00434, EC 4.6.1.1). Catalysed by adenylate cyclase: Anae109_3652.
* Guanine <=> GMP. GMP + Diphosphate <=> Guanine + 5-Phospho-alpha-D-ribose 1-diphosphate (R01229, EC 2.4.2.22, 2.4.2.8). Catalysed by hypoxanthine phosphoribosyltransferase: Anae109_0131; xanthine phosphoribosyltransferase: Anae109_3172.
* Xanthine <=> Xanthosine 5'-phosphate. Xanthosine 5'-phosphate + Diphosphate <=> Xanthine + 5-Phospho-alpha-D-ribose 1-diphosphate (R02142, EC 2.4.2.22, 2.4.2.8). Catalysed by hypoxanthine phosphoribosyltransferase: Anae109_0131; xanthine phosphoribosyltransferase: Anae109_3172.
* Xanthosine 5'-phosphate <=> Xanthosine. Xanthosine 5'-phosphate + H2O <=> Xanthosine + Orthophosphate (R02719, EC 3.1.3.5). Catalysed by 5'/3'-nucleotidase: Anae109_0790.
* Xanthosine <=> Xanthine. Xanthosine + Orthophosphate <=> Xanthine + alpha-D-Ribose 1-phosphate (R02297, EC 2.4.2.1). Catalysed by purine-nucleoside phosphorylase: Anae109_0663; purine/pyrimidine-nucleoside phosphorylase: Anae109_3497.
* dGTP <=> dGMP. dGTP + H2O <=> dGMP + Diphosphate (R01855, EC 3.6.1.-). Catalysed by XTP/dITP diphosphohydrolase: Anae109_3424.
* dGTP <=> Deoxyguanosine. dGTP + H2O <=> Deoxyguanosine + Triphosphate (R01856, EC 3.1.5.1). Catalysed by dGTPase: Anae109_1270.
* Deoxyguanosine <=> dGMP. dGMP + H2O <=> Deoxyguanosine + Orthophosphate (R01968, EC 3.1.3.5). Catalysed by 5'/3'-nucleotidase: Anae109_0790.
* Deoxyguanosine <=> Guanine. Deoxyguanosine + Orthophosphate <=> Guanine + 2-Deoxy-D-ribose 1-phosphate (R01969, EC 2.4.2.1). Catalysed by purine-nucleoside phosphorylase: Anae109_0663.
* Tetrahydrofolate <=> 10-Formyltetrahydrofolate. 10-Formyltetrahydrofolate + H2O <=> Formate + Tetrahydrofolate (R00944, EC 3.5.1.10). Catalysed by formyltetrahydrofolate deformylase: Anae109_1795.
* Folinic acid <=> 5,10-Methenyltetrahydrofolate. ATP + Folinic acid + H+ <=> ADP + Orthophosphate + 5,10-Methenyltetrahydrofolate (R02301, EC 6.3.3.2). Catalysed by 5-formyltetrahydrofolate cyclo-ligase: Anae109_1096.
* Tetrahydrofolate <=> 10-Formyltetrahydrofolate. L-Methionyl-tRNA + 10-Formyltetrahydrofolate <=> Tetrahydrofolate + N-Formylmethionyl-tRNA (R03940, EC 2.1.2.9). Catalysed by methionyl-tRNA formyltransferase: Anae109_0449.
* Tetrahydrofolate <=> 5,10-Methenyltetrahydrofolate. 5'-Phosphoribosylglycinamide + 5,10-Methenyltetrahydrofolate + H2O <=> 5'-Phosphoribosyl-N-formylglycinamide + Tetrahydrofolate (R04326, EC 2.1.2.2). Catalysed by phosphoribosylglycinamide formyltransferase 1: Anae109_2513.
* L-Methionine <=> Methanethiol. O-Acetyl-L-homoserine + Methanethiol <=> L-Methionine + Acetate (R00651, EC 2.5.1.49). Catalysed by O-acetylhomoserine (thiol)-lyase: Anae109_0967.
* Hydrogen sulfide <=> Thiosulfate. Thiosulfate + Menaquinol <=> Sulfite + Hydrogen sulfide + Menaquinone (R10149, EC 1.8.5.5). Catalysed by thiosulfate reductase / polysulfide reductase chain A: Anae109_4110.
* Adenylyl sulfate <=> P1,P4-Bis(5'-adenosyl)tetraphosphate. Adenylyl sulfate + ATP <=> Sulfate + P1,P4-Bis(5'-adenosyl)tetraphosphate (R01618, EC 2.7.7.53). Catalysed by ATP adenylyltransferase: Anae109_2290.
* Adenosine <=> Adenine. Adenosine + Orthophosphate <=> Adenine + alpha-D-Ribose 1-phosphate (R01561, EC 2.4.2.1). Catalysed by purine-nucleoside phosphorylase: Anae109_0663; purine-nucleoside/S-methyl-5'-thioadenosine phosphorylase / adenosine deaminase: Anae109_2697; purine/pyrimidine-nucleoside phosphorylase: Anae109_3497.
* AMP <=> Adenine. AMP + Diphosphate <=> Adenine + 5-Phospho-alpha-D-ribose 1-diphosphate (R00190, EC 2.4.2.7). Catalysed by adenine phosphoribosyltransferase: Anae109_0788.
* P1,P4-Bis(5'-adenosyl)tetraphosphate <=> ADP. ADP + ATP <=> Orthophosphate + P1,P4-Bis(5'-adenosyl)tetraphosphate (R00126, EC 2.7.7.53). Catalysed by ATP adenylyltransferase: Anae109_2290.
* ATP <=> AMP. ATP + H2O <=> AMP + Diphosphate (R00087, EC 3.6.1.9). Catalysed by nucleoside triphosphate diphosphatase: Anae109_2716.
* ATP <=> 3',5'-Cyclic AMP. ATP <=> 3',5'-Cyclic AMP + Diphosphate (R00089, EC 4.6.1.1). Catalysed by adenylate cyclase: Anae109_3652.
* 3',5'-Cyclic AMP <=> AMP. 3',5'-Cyclic AMP + H2O <=> AMP (R00191, EC 3.1.4.53). Catalysed by 3',5'-cyclic-AMP phosphodiesterase: Anae109_1683, Anae109_2363.
* dATP <=> dADP. dATP + Pyruvate <=> dADP + Phosphoenolpyruvate (R01138, EC 2.7.1.40). Catalysed by pyruvate kinase: Anae109_4383.
* dADP <=> dAMP. ATP + dAMP <=> ADP + dADP (R01547, EC 2.7.4.3). Catalysed by adenylate kinase: Anae109_1932.
* dAMP <=> Deoxyadenosine. dAMP + H2O <=> Deoxyadenosine + Orthophosphate (R02088, EC 3.1.3.5). Catalysed by 5'/3'-nucleotidase: Anae109_0790.
* Deoxyadenosine <=> Deoxyinosine. Deoxyadenosine + H2O <=> Deoxyinosine + Ammonia (R02556, EC 3.5.4.4). Catalysed by adenosine deaminase: Anae109_0100, Anae109_2517.
* Deoxyadenosine <=> Adenine. Deoxyadenosine + Orthophosphate <=> Adenine + 2-Deoxy-D-ribose 1-phosphate (R02557, EC 2.4.2.1). Catalysed by purine-nucleoside phosphorylase: Anae109_0663.
* L-Methionine <=> L-Methionine S-oxide. L-Methionine + Thioredoxin disulfide + H2O <=> L-Methionine S-oxide + Thioredoxin (R02025, EC 1.8.4.14). Catalysed by L-methionine (R)-S-oxide reductase: Anae109_3819.
* Cob(I)yrinate a,c diamide <=> Adenosyl cobyrinate a,c diamide. Cob(I)yrinate a,c diamide + ATP <=> Adenosyl cobyrinate a,c diamide + Triphosphate (R05220, EC 2.5.1.17). Catalysed by cob(I)alamin adenosyltransferase: Anae109_3587.
* 1-(5'-Phosphoribosyl)-5-amino-4-imidazolecarboxamide <=> 5-Amino-4-imidazolecarboxyamide. 1-(5'-Phosphoribosyl)-5-amino-4-imidazolecarboxamide + Diphosphate <=> 5-Amino-4-imidazolecarboxyamide + 5-Phospho-alpha-D-ribose 1-diphosphate (R04378, EC 2.4.2.7). Catalysed by adenine phosphoribosyltransferase: Anae109_0788.
* Hypoxanthine <=> Deoxyinosine. Deoxyinosine + Orthophosphate <=> Hypoxanthine + 2-Deoxy-D-ribose 1-phosphate (R02748, EC 2.4.2.1). Catalysed by purine-nucleoside phosphorylase: Anae109_0663.
* IMP <=> Hypoxanthine. IMP + Diphosphate <=> Hypoxanthine + 5-Phospho-alpha-D-ribose 1-diphosphate (R01132, EC 2.4.2.8). Catalysed by hypoxanthine phosphoribosyltransferase: Anae109_0131.
* IMP <=> GMP. IMP + Ammonia + NADP+ <=> GMP + NADPH + H+ (R01134, EC 1.7.1.7). Catalysed by GMP reductase: Anae109_3133.
* Dimethylallyl diphosphate <=> tRNA containing 6-isopentenyladenosine. Dimethylallyl diphosphate + tRNA adenine <=> Diphosphate + tRNA containing 6-isopentenyladenosine (R01122, EC 2.5.1.75). Catalysed by tRNA dimethylallyltransferase: Anae109_2312.
* 3-Methyl-2-oxobutanoic acid <=> L-Valine. L-Valine + Pyruvate <=> 3-Methyl-2-oxobutanoic acid + L-Alanine (R01215, EC 2.6.1.66). Catalysed by alanine-synthesizing transaminase: Anae109_3410.
* (S)-3-Methyl-2-oxopentanoic acid <=> (S)-2-Methylbutanoyl-CoA. (S)-3-Methyl-2-oxopentanoic acid + CoA + 2 Oxidized ferredoxin <=> (S)-2-Methylbutanoyl-CoA + CO2 + 2 Reduced ferredoxin + H+ (R08567, EC 1.2.7.7). Catalysed by 2-oxoisovalerate ferredoxin oxidoreductase alpha subunit: Anae109_4114; 2-oxoisovalerate ferredoxin oxidoreductase beta subunit: Anae109_4113.
* D-Fructose <=> D-Fructose 6-phosphate. ATP + D-Fructose <=> ADP + D-Fructose 6-phosphate (R00760, EC 2.7.1.4). Catalysed by fructokinase: Anae109_2461.
* D-Fructose 1-phosphate <=> Glycerone phosphate. D-Fructose 1-phosphate <=> Glycerone phosphate + D-Glyceraldehyde (R02568, EC 4.1.2.13). Catalysed by fructose-bisphosphate aldolase, class I: Anae109_1359.
* D-Mannose <=> D-Mannose 6-phosphate. Protein N(pi)-phospho-L-histidine + D-Mannose <=> Protein histidine + D-Mannose 6-phosphate (R02630, EC 2.7.1.191). Catalysed by mannose PTS system EIIA component: Anae109_0153; mannose PTS system EIID component: Anae109_0156.
* beta-D-Glucose <=> beta-D-Glucose 6-phosphate. ATP + beta-D-Glucose <=> ADP + beta-D-Glucose 6-phosphate (R01600, EC 2.7.1.2). Catalysed by glucokinase: Anae109_0167.
* beta-D-Glucose <=> beta-D-Glucose 6-phosphate. Polyphosphate + beta-D-Glucose <=> Polyphosphate + beta-D-Glucose 6-phosphate (R02187, EC 2.7.1.63). Catalysed by polyphosphate glucokinase: Anae109_4035.
* CTP <=> CMP. CTP + H2O <=> CMP + Diphosphate (R00515, EC 3.6.1.9, 3.6.1.-). Catalysed by nucleoside triphosphate diphosphatase: Anae109_2716; nucleoside triphosphate pyrophosphatase: Anae109_1366.
* CMP <=> Cytidine. CMP + H2O <=> Cytidine + Orthophosphate (R00511, EC 3.1.3.5). Catalysed by 5'/3'-nucleotidase: Anae109_0790.
* Cytidine <=> Uridine. Cytidine + H2O <=> Uridine + Ammonia (R01878, EC 3.5.4.5). Catalysed by cytidine deaminase: Anae109_0665.
* Cytidine <=> Cytosine. Cytidine + Orthophosphate <=> Cytosine + alpha-D-Ribose 1-phosphate (R02296, EC 2.4.2.2). Catalysed by pyrimidine-nucleoside phosphorylase: Anae109_0662; purine/pyrimidine-nucleoside phosphorylase: Anae109_3497.
* CMP <=> Cytidine. ATP + Cytidine <=> ADP + CMP (R00513, EC 2.7.1.48). Catalysed by uridine kinase: Anae109_3852.
* CMP <=> Cytidine. UTP + Cytidine <=> UDP + CMP (R00516). Catalysed by uridine kinase: Anae109_3852.
* CMP <=> Cytidine. GTP + Cytidine <=> GDP + CMP (R00517, EC 2.7.1.48). Catalysed by uridine kinase: Anae109_3852.
* CMP <=> Cytidine. dATP + Cytidine <=> dADP + CMP (R01548). Catalysed by uridine kinase: Anae109_3852.
* CMP <=> Cytidine. dGTP + Cytidine <=> dGDP + CMP (R02091). Catalysed by uridine kinase: Anae109_3852.
* CMP <=> Cytidine. dCTP + Cytidine <=> dCDP + CMP (R02371). Catalysed by uridine kinase: Anae109_3852.
* CMP <=> Cytidine. dUTP + Cytidine <=> dUDP + CMP (R02372). Catalysed by uridine kinase: Anae109_3852.
* CDP <=> CMP. ATP + CMP <=> ADP + CDP (R00512, EC 2.7.4.25). Catalysed by CMP/dCMP kinase: Anae109_2309.
* dUDP <=> dUMP. ATP + dUMP <=> ADP + dUDP (R02098, EC 2.7.4.9). Catalysed by dTMP kinase: Anae109_2080, Anae109_3375.
* dUMP <=> dCMP. dCMP + H2O <=> dUMP + Ammonia (R01663, EC 3.5.4.12). Catalysed by dCMP deaminase: Anae109_2261.
* L-Lysine <=> (3S)-3,6-Diaminohexanoate (R00461, EC 5.4.3.2). Catalysed by lysine 2,3-aminomutase: Anae109_1315, Anae109_1316.
* (3S)-3,6-Diaminohexanoate <=> (3S,5S)-3,5-Diaminohexanoate (R03275, EC 5.4.3.3). Catalysed by beta-lysine 5,6-aminomutase alpha subunit: Anae109_2349; beta-lysine 5,6-aminomutase beta subunit: Anae109_2347.
* (3S,5S)-3,5-Diaminohexanoate <=> (S)-5-Amino-3-oxohexanoic acid. (3S,5S)-3,5-Diaminohexanoate + H2O + NAD+ <=> (S)-5-Amino-3-oxohexanoic acid + Ammonia + NADH + H+ (R03349, EC 1.4.1.11). Catalysed by L-erythro-3,5-diaminohexanoate dehydrogenase: Anae109_3348.
* (S)-5-Amino-3-oxohexanoic acid <=> L-3-Aminobutyryl-CoA. (S)-5-Amino-3-oxohexanoic acid + Acetyl-CoA <=> L-3-Aminobutyryl-CoA + Acetoacetate (R10564, EC 2.3.1.247). Catalysed by 3-keto-5-aminohexanoate cleavage enzyme: Anae109_2345.
* L-3-Aminobutyryl-CoA <=> Crotonoyl-CoA. L-3-Aminobutyryl-CoA <=> Crotonoyl-CoA + Ammonia (R03030, EC 4.3.1.14). Catalysed by 3-aminobutyryl-CoA ammonia-lyase: Anae109_2346.
* D-Lysine <=> (2R,5S)-2,5-Diaminohexanoate (R02852, EC 5.4.3.3). Catalysed by beta-lysine 5,6-aminomutase alpha subunit: Anae109_2349; beta-lysine 5,6-aminomutase beta subunit: Anae109_2347.
* L-Serine <=> L-Cysteine. L-Serine + Hydrogen sulfide <=> L-Cysteine + H2O (R00891, EC 4.2.1.22). Catalysed by cystathionine beta-synthase: Anae109_3846.
* L-Serine <=> 5,10-Methylenetetrahydromethanopterin. L-Serine + 5,6,7,8-Tetrahydromethanopterin <=> 5,10-Methylenetetrahydromethanopterin + Glycine + H2O (R09099, EC 2.1.2.1). Catalysed by glycine hydroxymethyltransferase: Anae109_2733.
* N-Acetyl-D-glucosamine <=> N-Acetyl-alpha-D-glucosamine 1-phosphate. N-Acetyl-D-glucosamine + ATP <=> N-Acetyl-alpha-D-glucosamine 1-phosphate + ADP (R08968, EC 2.7.1.162, 2.7.1.-). Catalysed by N-acetylmuramate 1-kinase: Anae109_3847.
* Chitobiose <=> N-Acetyl-D-glucosamine. Chitobiose + H2O <=> 2 N-Acetyl-D-glucosamine (R00022, EC 3.2.1.52). Catalysed by beta-N-acetylhexosaminidase: Anae109_4074, Anae109_4419.
* Uroporphyrinogen I <=> Coproporphyrinogen I. Uroporphyrinogen I <=> Coproporphyrinogen I + 4 CO2 (R04972, EC 4.1.1.37). Catalysed by uroporphyrinogen decarboxylase: Anae109_1128.
* Heme <=> Heme O. Heme + H2O + trans,trans-Farnesyl diphosphate <=> Heme O + Diphosphate (R07411, EC 2.5.1.141). Catalysed by heme o synthase: Anae109_0946.
* Heme O <=> Heme A. Heme O + H2O + 2 Acceptor <=> Heme A + 2 Reduced acceptor (R07412, EC 1.17.99.9). Catalysed by heme a synthase: Anae109_0545.
* Hydroxyproline <=> L-1-Pyrroline-3-hydroxy-5-carboxylate. Hydroxyproline + NAD+ <=> L-1-Pyrroline-3-hydroxy-5-carboxylate + NADH + H+ (R03291, EC 1.5.1.2). Catalysed by pyrroline-5-carboxylate reductase: Anae109_1387.
* Hydroxyproline <=> L-1-Pyrroline-3-hydroxy-5-carboxylate. Hydroxyproline + NADP+ <=> L-1-Pyrroline-3-hydroxy-5-carboxylate + NADPH + H+ (R03293, EC 1.5.1.2). Catalysed by pyrroline-5-carboxylate reductase: Anae109_1387.
* alpha-D-Ribose 1-phosphate <=> D-Ribose 5-phosphate (R01057, EC 5.4.2.2, 5.4.2.7). Catalysed by phosphoglucomutase: Anae109_1780; phosphopentomutase: Anae109_0951; phosphomannomutase / phosphoglucomutase: Anae109_0166.
* UMP <=> UTP. UTP + H2O <=> UMP + Diphosphate (R00662, EC 3.6.1.9, 3.6.1.-). Catalysed by nucleoside triphosphate diphosphatase: Anae109_2716; nucleoside triphosphate pyrophosphatase: Anae109_1366.
* UMP <=> Uridine. UMP + H2O <=> Uridine + Orthophosphate (R00963, EC 3.1.3.5). Catalysed by 5'/3'-nucleotidase: Anae109_0790.
* UMP <=> Uracil. UMP + Diphosphate <=> Uracil + 5-Phospho-alpha-D-ribose 1-diphosphate (R00966, EC 2.4.2.9). Catalysed by uracil phosphoribosyltransferase: Anae109_0130; pyrimidine operon attenuation protein / uracil phosphoribosyltransferase: Anae109_2194.
* UMP <=> Uridine. UTP + Uridine <=> UDP + UMP (R00967). Catalysed by uridine kinase: Anae109_3852.
* UMP <=> Uridine. GTP + Uridine <=> GDP + UMP (R00968, EC 2.7.1.48). Catalysed by uridine kinase: Anae109_3852.
* UMP <=> Uridine. ITP + Uridine <=> IDP + UMP (R00970). Catalysed by uridine kinase: Anae109_3852.
* UMP <=> Uridine. dGTP + Uridine <=> dGDP + UMP (R01880). Catalysed by uridine kinase: Anae109_3852.
* UMP <=> Uridine. dTTP + Uridine <=> dTDP + UMP (R02097). Catalysed by uridine kinase: Anae109_3852.
* UMP <=> Uridine. dCTP + Uridine <=> dCDP + UMP (R02327). Catalysed by uridine kinase: Anae109_3852.
* UMP <=> Uridine. dUTP + Uridine <=> dUDP + UMP (R02332). Catalysed by uridine kinase: Anae109_3852.
* Thiamin diphosphate <=> Thiamin triphosphate. Thiamin diphosphate + ADP <=> Thiamin triphosphate + AMP (R11319, EC 2.7.4.3). Catalysed by adenylate kinase: Anae109_1932.
* Inositol 1-phosphate <=> myo-Inositol. Inositol 1-phosphate + H2O <=> myo-Inositol + Orthophosphate (R01185, EC 3.1.3.25). Catalysed by myo-inositol-1(or 4)-monophosphatase: Anae109_3449.
* 1-Phosphatidyl-D-myo-inositol <=> Phosphatidyl-myo-inositol monomannoside. GDP-D-mannose + 1-Phosphatidyl-D-myo-inositol <=> GDP + Phosphatidyl-myo-inositol monomannoside (R12038, EC 2.4.1.345). Catalysed by phosphatidyl-myo-inositol alpha-mannosyltransferase: Anae109_1460, Anae109_4290.
* Menaquinone <=> Menaquinol. Menaquinone + H+ + NADH <=> Menaquinol + NAD+ (R02964, EC 1.6.5.2). Catalysed by NAD(P)H dehydrogenase (quinone): Anae109_3275.
* 2-Polyprenyl-6-methoxy-1,4-benzoquinone <=> 2-Polyprenyl-3-methyl-6-methoxy-1,4-benzoquinone. 2-Polyprenyl-6-methoxy-1,4-benzoquinone + S-Adenosyl-L-methionine <=> 2-Polyprenyl-3-methyl-6-methoxy-1,4-benzoquinone + S-Adenosyl-L-homocysteine (R08774). Catalysed by demethylmenaquinone methyltransferase / 2-methoxy-6-polyprenyl-1,4-benzoquinol methylase: Anae109_4204.
* Links Ubiquinol and Ubiquinone. 2 Ubiquinol + Oxygen + 4 H+ <=> 2 Ubiquinone + 2 H2O + 4 H+ (R11325, EC 7.1.1.7). Catalysed by cytochrome bd ubiquinol oxidase subunit I: Anae109_0981, Anae109_1655; cytochrome bd ubiquinol oxidase subunit II: Anae109_0982, Anae109_1656.
* meso-2,6-Diaminoheptanedioate <=> UDP-N-acetylmuramoyl-L-alanyl-gamma-D-glutamyl-meso-2,6-diaminopimelate. ATP + UDP-N-acetylmuramoyl-L-alanyl-D-glutamate + meso-2,6-Diaminoheptanedioate <=> ADP + Orthophosphate + UDP-N-acetylmuramoyl-L-alanyl-gamma-D-glutamyl-meso-2,6-diaminopimelate (R02788, EC 6.3.2.13). Catalysed by UDP-N-acetylmuramoyl-L-alanyl-D-glutamate--2,6-diaminopimelate ligase: Anae109_3879.
* UDP-N-acetylmuramoyl-L-alanyl-gamma-D-glutamyl-meso-2,6-diaminopimelate <=> UDP-N-acetylmuramoyl-L-alanyl-D-glutamyl-6-carboxy-L-lysyl-D-alanyl-D-alanine. ATP + UDP-N-acetylmuramoyl-L-alanyl-gamma-D-glutamyl-meso-2,6-diaminopimelate + D-Alanyl-D-alanine <=> ADP + Orthophosphate + UDP-N-acetylmuramoyl-L-alanyl-D-glutamyl-6-carboxy-L-lysyl-D-alanyl-D-alanine (R04617, EC 6.3.2.10). Catalysed by UDP-N-acetylmuramoyl-tripeptide--D-alanyl-D-alanine ligase: Anae109_3880.
* UDP-N-acetylmuramoyl-L-alanyl-D-glutamyl-6-carboxy-L-lysyl-D-alanyl-D-alanine <=> Undecaprenyl-diphospho-N-acetylmuramoyl-L-alanyl-D-glutamyl-meso-2,6-diaminopimeloyl-D-alanyl-D-alanine. UDP-N-acetylmuramoyl-L-alanyl-D-glutamyl-6-carboxy-L-lysyl-D-alanyl-D-alanine + di-trans,poly-cis-Undecaprenyl phosphate <=> UMP + Undecaprenyl-diphospho-N-acetylmuramoyl-L-alanyl-D-glutamyl-meso-2,6-diaminopimeloyl-D-alanyl-D-alanine (R05630, EC 2.7.8.13). Catalysed by phospho-N-acetylmuramoyl-pentapeptide-transferase: Anae109_3881.
* Undecaprenyl-diphospho-N-acetylmuramoyl-L-alanyl-D-glutamyl-meso-2,6-diaminopimeloyl-D-alanyl-D-alanine <=> Undecaprenyl-diphospho-N-acetylmuramoyl-(N-acetylglucosamine)-L-alanyl-D-glutamyl-meso-2,6-diaminopimeloyl-D-alanyl-D-alanine. Undecaprenyl-diphospho-N-acetylmuramoyl-L-alanyl-D-glutamyl-meso-2,6-diaminopimeloyl-D-alanyl-D-alanine + UDP-N-acetyl-alpha-D-glucosamine <=> Undecaprenyl-diphospho-N-acetylmuramoyl-(N-acetylglucosamine)-L-alanyl-D-glutamyl-meso-2,6-diaminopimeloyl-D-alanyl-D-alanine + UDP (R05032, EC 2.4.1.227). Catalysed by UDP-N-acetylglucosamine--N-acetylmuramyl-(pentapeptide) pyrophosphoryl-undecaprenol N-acetylglucosamine transferase: Anae109_3884.
* UDP-glucose <=> D-Glucose 1-phosphate. UDP-glucose + H2O <=> UMP + D-Glucose 1-phosphate (R00287, EC 3.6.1.9). Catalysed by nucleoside triphosphate diphosphatase: Anae109_2716.
* D-Glucose + ADP-glucose <=> alpha,alpha-Trehalose. ADP-glucose + D-Glucose <=> alpha,alpha-Trehalose + ADP (R08946, EC 2.4.1.245). Catalysed by trehalose synthase: Anae109_3637.
* UDP-glucose <=> alpha,alpha'-Trehalose 6-phosphate. UDP-glucose + alpha-D-Glucose 6-phosphate <=> UDP + alpha,alpha'-Trehalose 6-phosphate (R02737, EC 2.4.1.15). Catalysed by trehalose 6-phosphate synthase: Anae109_2390; trehalose 6-phosphate synthase/phosphatase: Anae109_3011.
* alpha,alpha'-Trehalose 6-phosphate <=> alpha,alpha-Trehalose. alpha,alpha'-Trehalose 6-phosphate + H2O <=> alpha,alpha-Trehalose + Orthophosphate (R02778, EC 3.1.3.12). Catalysed by trehalose 6-phosphate phosphatase: Anae109_1131, Anae109_2389; trehalose 6-phosphate synthase/phosphatase: Anae109_3011.
* Cellobiose <=> D-Glucose. Cellobiose + H2O <=> 2 D-Glucose (R00306, EC 3.2.1.21). Catalysed by beta-glucosidase: Anae109_3267.
* Cellodextrin <=> Cellobiose. Cellodextrin + (n-2) H2O <=> (n-2) D-Glucose + Cellobiose (R02887, EC 3.2.1.21). Catalysed by beta-glucosidase: Anae109_3267.
* beta-D-Glucoside <=> D-Glucose. beta-D-Glucoside + H2O <=> D-Glucose + ROH (R03527, EC 3.2.1.21). Catalysed by beta-glucosidase: Anae109_3267.
* UDP-glucose <=> alpha,alpha-Trehalose. UDP-glucose + D-Glucose <=> alpha,alpha-Trehalose + UDP (R11306, EC 2.4.1.245). Catalysed by trehalose synthase: Anae109_3637.
* O-Succinyl-L-homoserine <=> 2-Oxobutanoate. O-Succinyl-L-homoserine + H2O <=> 2-Oxobutanoate + Succinate + Ammonia (R00999, EC 2.5.1.48). Catalysed by cystathionine gamma-synthase: Anae109_1737, Anae109_3196.
* O-Succinyl-L-homoserine <=> L-Homocysteine. O-Succinyl-L-homoserine + Hydrogen sulfide <=> L-Homocysteine + Succinate (R01288, EC 2.5.1.48). Catalysed by cystathionine gamma-synthase: Anae109_1737, Anae109_3196.
* (Indol-3-yl)acetamide <=> Indole-3-acetate. (Indol-3-yl)acetamide + H2O <=> Indole-3-acetate + Ammonia (R03096, EC 3.5.1.4). Catalysed by amidase: Anae109_3242.
* Phenylacetyl-CoA <=> Phenylacetic acid. Phenylacetyl-CoA + H2O <=> Phenylacetic acid + CoA (R09840, EC 3.1.2.-). Catalysed by acyl-CoA thioesterase: Anae109_3719.
* 3-Hydroxyanthranilate <=> Cinnavalininate. 2 3-Hydroxyanthranilate + 4 Oxygen <=> Cinnavalininate + 2 Superoxide + 2 Hydrogen peroxide + 2 H+ (R02670, EC 1.11.1.6). Catalysed by catalase: Anae109_3162.
* Nicotinate D-ribonucleotide <=> Nicotinate. Nicotinate D-ribonucleotide + Diphosphate + ADP + Orthophosphate <=> Nicotinate + 5-Phospho-alpha-D-ribose 1-diphosphate + ATP + H2O + H+ (R01724, EC 6.3.4.21). Catalysed by nicotinate phosphoribosyltransferase: Anae109_3792.
* Nicotinate <=> Nicotinamide. Nicotinamide + H2O <=> Nicotinate + Ammonia (R01268, EC 3.5.1.19). Catalysed by nicotinamidase/pyrazinamidase: Anae109_2445.
* Nicotinate D-ribonucleotide <=> Deamino-NAD+. Deamino-NAD+ + H2O <=> AMP + Nicotinate D-ribonucleotide (R03004, EC 3.6.1.9). Catalysed by nucleoside triphosphate diphosphatase: Anae109_2716.
* Nicotinate D-ribonucleotide <=> Nicotinate D-ribonucleoside. Nicotinate D-ribonucleotide + H2O <=> Nicotinate D-ribonucleoside + Orthophosphate (R03346, EC 3.1.3.5). Catalysed by 5'/3'-nucleotidase: Anae109_0790.
* Nicotinate D-ribonucleoside <=> Nicotinate. Nicotinate D-ribonucleoside + Orthophosphate <=> Nicotinate + alpha-D-Ribose 1-phosphate + H+ (R02295, EC 2.4.2.1). Catalysed by purine-nucleoside phosphorylase: Anae109_0663.
* NAD+ <=> NADP+. ATP + NAD+ <=> ADP + NADP+ (R00104, EC 2.7.1.23). Catalysed by NAD+ kinase: Anae109_0775.
* NAD+ <=> NADP+. NADPH + NAD+ <=> NADP+ + NADH (R00112, EC 1.6.1.1). Catalysed by NAD(P) transhydrogenase: Anae109_3945.
* NAD+ <=> Nicotinamide. NAD+ + Histone N6-acetyl-L-lysine + H2O <=> Nicotinamide + Histone-L-lysine + O-Acetyl-ADP-ribose + H+ (R10633, EC 2.3.1.286). Catalysed by NAD-dependent protein deacetylase/lipoamidase: Anae109_0397.
* NAD+ <=> Nicotinamide. NAD+ + Protein N6-acetyl-L-lysine + H2O <=> Nicotinamide + Protein lysine + O-Acetyl-ADP-ribose + H+ (R10634, EC 2.3.1.286). Catalysed by NAD-dependent protein deacetylase/lipoamidase: Anae109_0397.
* NAD+ <=> NADP+. NADPH + NAD+ + H+ <=> NADP+ + NADH + H+ (R13176, EC 7.1.1.1). Catalysed by proton-translocating NAD(P)+ transhydrogenase subunit alpha: Anae109_2971, Anae109_2972; proton-translocating NAD(P)+ transhydrogenase subunit beta: Anae109_2973.
* dGDP <=> dGTP. dGTP + Pyruvate <=> dGDP + Phosphoenolpyruvate (R01858, EC 2.7.1.40). Catalysed by pyruvate kinase: Anae109_4383.
* dGDP <=> dGMP. ATP + dGMP <=> ADP + dGDP (R02090, EC 2.7.4.8). Catalysed by guanylate kinase: Anae109_2573.
* dCDP <=> dCMP. ATP + dCMP <=> ADP + dCDP (R01665, EC 2.7.4.25). Catalysed by CMP/dCMP kinase: Anae109_2309.
* 4-Methyl-2-oxopentanoate <=> 3-Methylbutanoyl-CoA. 4-Methyl-2-oxopentanoate + CoA + 2 Oxidized ferredoxin <=> 3-Methylbutanoyl-CoA + CO2 + 2 Reduced ferredoxin + H+ (R08566, EC 1.2.7.7). Catalysed by 2-oxoisovalerate ferredoxin oxidoreductase alpha subunit: Anae109_4114; 2-oxoisovalerate ferredoxin oxidoreductase beta subunit: Anae109_4113.
* 1,4-beta-D-Mannan <=> D-Mannose. 1,4-beta-D-Mannan + (n-1) H2O <=> n D-Mannose (R01332, EC 3.2.1.78). Catalysed by mannan endo-1,4-beta-mannosidase: Anae109_4201.
* L-Alanine <=> D-Alanine (R00401, EC 5.1.1.1). Catalysed by alanine racemase: Anae109_3487.
* Formate <=> CO2. Formate + NAD+ <=> H+ + CO2 + NADH (R00519, EC 1.17.1.9). Catalysed by formate dehydrogenase major subunit: Anae109_0862, Anae109_2007, Anae109_2008, Anae109_3043, Anae109_3044; formate dehydrogenase iron-sulfur subunit: Anae109_0861, Anae109_1800, Anae109_2009, Anae109_3042; formate dehydrogenase subunit gamma: Anae109_2010.
* 4-Guanidinobutanamide <=> 4-Guanidinobutanoate. 4-Guanidinobutanamide + H2O <=> 4-Guanidinobutanoate + Ammonia (R03180, EC 3.5.1.4). Catalysed by amidase: Anae109_3242.
* 4-Guanidinobutanoate <=> 4-Aminobutanoate. 4-Guanidinobutanoate + H2O <=> 4-Aminobutanoate + Urea (R01990, EC 3.5.3.7). Catalysed by guanidinobutyrase: Anae109_0327.
* Indole <=> L-Tryptophan. L-Tryptophan + H2O <=> Indole + Pyruvate + Ammonia (R00673, EC 4.1.99.1). Catalysed by tryptophanase: Anae109_1760.
* Indole <=> L-Tryptophan. L-Serine + Indole <=> L-Tryptophan + H2O (R00674, EC 4.2.1.20). Catalysed by tryptophan synthase alpha chain: Anae109_0370; tryptophan synthase beta chain: Anae109_0371; tryptophan synthase beta chain: Anae109_3865.
* Pyridoxal phosphate <=> Pyridoxamine phosphate. Pyridoxamine phosphate + H2O + Oxygen <=> Pyridoxal phosphate + Ammonia + Hydrogen peroxide (R00277, EC 1.4.3.5). Catalysed by pyridoxamine 5'-phosphate oxidase: Anae109_1699.
* D-Gluconic acid <=> 6-Phospho-D-gluconate. ATP + D-Gluconic acid <=> ADP + 6-Phospho-D-gluconate (R01737, EC 2.7.1.12). Catalysed by gluconokinase: Anae109_0595.
* O-Phospho-L-serine <=> L-Cysteine. O-Phospho-L-serine + Hydrogen sulfide <=> L-Cysteine + Orthophosphate (R07274, EC 2.5.1.47). Catalysed by cysteine synthase: Anae109_2487, Anae109_2647, Anae109_3608.
* Thymine <=> Thymidine. Thymidine + Orthophosphate <=> Thymine + 2-Deoxy-D-ribose 1-phosphate (R01570, EC 2.4.2.2). Catalysed by pyrimidine-nucleoside phosphorylase: Anae109_0662; purine/pyrimidine-nucleoside phosphorylase: Anae109_3497.
* dTTP <=> dTMP. dTTP + H2O <=> dTMP + Diphosphate (R11323, EC 3.6.1.9, 3.6.1.-). Catalysed by nucleoside triphosphate diphosphatase: Anae109_2716; nucleoside triphosphate pyrophosphatase: Anae109_1366.
* Thymidine <=> dTMP. dTMP + H2O <=> Thymidine + Orthophosphate (R01569, EC 3.1.3.5). Catalysed by 5'/3'-nucleotidase: Anae109_0790.
* 7,8-Diaminononanoate <=> 8-Amino-7-(carboxyamino)nonanoate. 7,8-Diaminononanoate + CO2 <=> 8-Amino-7-(carboxyamino)nonanoate (R12933, EC 6.3.3.3). Catalysed by dethiobiotin synthetase: Anae109_0071.
* 3-Hydroxypimeloyl-CoA <=> 3-Oxopimeloyl-CoA. 3-Hydroxypimeloyl-CoA + NAD+ <=> 3-Oxopimeloyl-CoA + NADH + H+ (R05305, EC 1.1.1.35). Catalysed by 3-hydroxyacyl-CoA dehydrogenase / enoyl-CoA hydratase / 3-hydroxybutyryl-CoA epimerase: Anae109_4162; 3-hydroxyacyl-CoA dehydrogenase: Anae109_2877.
* 3-Oxopimeloyl-CoA <=> Glutaryl-CoA. 3-Oxopimeloyl-CoA + CoA <=> Glutaryl-CoA + Acetyl-CoA (R05586, EC 2.3.1.16). Catalysed by acetyl-CoA acyltransferase: Anae109_2876, Anae109_4163.
* Biotin <=> Biotinyl-5'-AMP. ATP + Biotin <=> Diphosphate + Biotinyl-5'-AMP (R01074, EC 6.3.4.15). Catalysed by BirA family transcriptional regulator, biotin operon repressor / biotin---[acetyl-CoA-carboxylase] ligase: Anae109_1479.
* Biotinyl-5'-AMP <=> Holo-[carboxylase]. Biotinyl-5'-AMP + Apo-[carboxylase] <=> AMP + Holo-[carboxylase] (R05145, EC 6.3.4.15). Catalysed by BirA family transcriptional regulator, biotin operon repressor / biotin---[acetyl-CoA-carboxylase] ligase: Anae109_1479.
* Urea <=> HCO3-. Urea + 2 H2O <=> HCO3- + 2 Ammonia (R13420, EC 3.5.1.5). Catalysed by urease subunit alpha: Anae109_4049; urease subunit gamma/beta: Anae109_4048.
* HCO3- <=> CO2. HCO3- + H+ <=> CO2 + H2O (R10092, EC 4.2.1.1). Catalysed by carbonic anhydrase: Anae109_1166, Anae109_2454, Anae109_2841; carbonic anhydrase: Anae109_1520.
* ADP-glucose <=> alpha-Maltose 1-phosphate. ADP-glucose + D-Glucose 1-phosphate <=> ADP + alpha-Maltose 1-phosphate (R11530, EC 2.4.1.342). Catalysed by alpha-maltose-1-phosphate synthase: Anae109_0054.
* alpha-Maltose 1-phosphate <=> Amylose. alpha-Maltose 1-phosphate + Amylose(n) <=> Orthophosphate + Amylose(n+2) (R09994, EC 2.4.99.16). Catalysed by starch synthase (maltosyl-transferring): Anae109_3071.
* Starch <=> Dextrin. Starch <=> Dextrin + Maltose (R02112, EC 3.2.1.1). Catalysed by maltose alpha-D-glucosyltransferase / alpha-amylase: Anae109_2968.
* Maltodextrin <=> Maltose. Maltodextrin + H2O <=> Maltose (R11262, EC 3.2.1.1). Catalysed by maltose alpha-D-glucosyltransferase / alpha-amylase: Anae109_2968.
* Maltose <=> alpha,alpha-Trehalose (R01557, EC 5.4.99.16). Catalysed by maltose alpha-D-glucosyltransferase / alpha-amylase: Anae109_2968.
* Maltose <=> D-Glucose. Amylose + n D-Glucose <=> n Maltose (R05196, EC 2.4.1.25). Catalysed by 4-alpha-glucanotransferase: Anae109_0318, Anae109_2966, Anae109_3072.
* 7,8-Dihydrobiopterin <=> Biopterin. 7,8-Dihydrobiopterin + NADP+ <=> Biopterin + NADPH + H+ (R12644, EC 1.5.1.33). Catalysed by pteridine reductase: Anae109_3588.
* Tetrahydrobiopterin <=> Biopterin. Tetrahydrobiopterin + 2 NADP+ <=> Biopterin + 2 NADPH + 2 H+ (R01812, EC 1.5.1.33). Catalysed by pteridine reductase: Anae109_3588.
* Tetrahydrobiopterin <=> 4a-Hydroxytetrahydrobiopterin. L-Phenylalanine + Tetrahydrobiopterin + Oxygen <=> L-Tyrosine + 4a-Hydroxytetrahydrobiopterin (R07211, EC 1.14.16.1). Catalysed by phenylalanine-4-hydroxylase: Anae109_2753.
* 4a-Hydroxytetrahydrobiopterin <=> Dihydrobiopterin. 4a-Hydroxytetrahydrobiopterin <=> Dihydrobiopterin + H2O (R04734, EC 4.2.1.96). Catalysed by 4a-hydroxytetrahydrobiopterin dehydratase: Anae109_0401.
* Tetrahydrobiopterin <=> 7,8-Dihydrobiopterin. Tetrahydrobiopterin + NADP+ <=> 7,8-Dihydrobiopterin + NADPH + H+ (R11765, EC 1.5.1.33). Catalysed by pteridine reductase: Anae109_3588.
* O-Acetyl-L-serine <=> S-Sulfo-L-cysteine. O-Acetyl-L-serine + Thiosulfate <=> S-Sulfo-L-cysteine + Acetate (R03132, EC 2.5.1.144). Catalysed by S-sulfo-L-cysteine synthase (O-acetyl-L-serine-dependent): Anae109_3609.
* Naringenin <=> Naringenin 7-O-beta-D-glucoside. Naringenin 7-O-beta-D-glucoside + H2O <=> Naringenin + beta-D-Glucose (R13081, EC 3.2.1.21). Catalysed by beta-glucosidase: Anae109_3267.
* (S)-4-Hydroxymandelonitrile <=> Dhurrin. Dhurrin + H2O <=> (S)-4-Hydroxymandelonitrile + beta-D-Glucose (R10035, EC 3.2.1.21). Catalysed by beta-glucosidase: Anae109_3267.
